A KEGG organism pathway
Organism: Lysinibacillus sp. SGAir0095 (Prokaryotes > Bacteria > Bacilli > Lysinibacillus)
The steps and any description are KEGG's general ones. This genome's genes are matched to them by orthology.

[Reactions]
* D-glycero-beta-D-manno-Heptose 1,7-bisphosphate => D-glycero-beta-D-manno-Heptose 1-phosphate. D-glycero-beta-D-manno-Heptose 1,7-bisphosphate + H2O <=> D-glycero-beta-D-manno-Heptose 1-phosphate + Orthophosphate (R05647, EC 3.1.3.82). Catalysed by D-glycero-D-manno-heptose 1,7-bisphosphate phosphatase: C1N55_11220.
* D-glycero-alpha-D-manno-Heptose 1,7-bisphosphate => D-glycero-alpha-D-manno-Heptose 1-phosphate. D-glycero-alpha-D-manno-Heptose 1,7-bisphosphate + H2O <=> D-glycero-alpha-D-manno-Heptose 1-phosphate + Orthophosphate (R09771, EC 3.1.3.83). Catalysed by D-glycero-D-manno-heptose 1,7-bisphosphate phosphatase: C1N55_11220.

The pathway described above: Lipopolysaccharide biosynthesis - Lysinibacillus sp. SGAir0095
KEGG pathway lyg00540
Class: Metabolism > Glycan biosynthesis and metabolism
